Cardiolipin Biosynthesis CL(15:0/i-15:0/20:0/i-22:0) (SMP0300973)

Organism: Mus musculus
Category: Metabolite Pathway / Metabolic

Description:
Cardiolipin (CL) is an important component of the inner mitochondrial membrane where it constitutes about 20% of the total lipid composition. It is essential for the optimal function of numerous enzymes that are involved in mitochondrial energy metabolism (Wikipedia). Cardiolipin biosynthesis occurs mainly in the mitochondria, but there also exists an alternative synthesis route for CDP-diacylglycerol that takes place in the endoplasmic reticulum. This second route may supplement this pathway. All membrane-localized enzymes are coloured dark green in the image. First, dihydroxyacetone phosphate (or glycerone phosphate) from glycolysis is used by the cytosolic enzyme glycerol-3-phosphate dehydrogenase [NAD(+)] to synthesize sn-glycerol 3-phosphate. Second, the mitochondrial outer membrane enzyme glycerol-3-phosphate acyltransferase esterifies an acyl-group to the sn-1 position of sn-glycerol 3-phosphate to form 1-acyl-sn-glycerol 3-phosphate (lysophosphatidic acid or LPA). Third, the enzyme 1-acyl-sn-glycerol-3-phosphate acyltransferase converts LPA into phosphatidic acid (PA or 1,2-diacyl-sn-glycerol 3-phosphate) by esterifying an acyl-group to the sn-2 position of the glycerol backbone. PA is then transferred to the inner mitochondrial membrane to continue cardiolipin synthesis. Fourth, magnesium-dependent phosphatidate cytidylyltransferase catalyzes the conversion of PA into CDP-diacylglycerol. Fifth, CDP-diacylglycerol--glycerol-3-phosphate 3-phosphatidyltransferase synthesizes phosphatidylglycerophosphate (PGP). Sixth, phosphatidylglycerophosphatase and protein-tyrosine phosphatase dephosphorylates PGP to form phosphatidylglycerol (PG). Last, cardiolipin synthase catalyzes the synthesis of cardiolipin by transferring a phosphatidyl group from a second CDP-diacylglycerol to PG. It requires a divalent metal cation cofactor.

Proteins:
Glycerol-3-phosphate dehydrogenase [NAD(+)], cytoplasmic (Gpd1, P13707); Glycerol-3-phosphate dehydrogenase [NAD(+)], cytoplasmic (Gpd1, Q5DTS5); 1-Acyl-sn-glycerol-3-phosphate acyltransferase epsilon (Agpat5, Q9D1E8); 1-acyl-sn-glycerol-3-phosphate acyltransferase epsilon (Agpat5, Q8CGN6); Phosphatidate cytidylyltransferase 2 (Cds2, Q99L43); Phosphatidate cytidylyltransferase 2 (Cds2, Q6NSU1); CDP-diacylglycerol--glycerol-3-phosphate 3-phosphatidyltransferase, mitochondrial (Pgs1, Q8BHF7); CDP-diacylglycerol--glycerol-3-phosphate 3-phosphatidyltransferase, mitochondrial (Pgs1, Q8R4R7); Phosphatidylglycerophosphatase and protein-tyrosine phosphatase 1 (Ptpmt1, Q66GT5); Phosphatidylglycerophosphatase and protein-tyrosine phosphatase 1 (Ptpmt1, Q9D622); Glycerol-3-phosphate acyltransferase; Cardiolipin synthase

Genes in the diagram:
Gpam, Crls1

Metabolites:
CDP-DG(15:0/15:0); Coenzyme A; Cytidine monophosphate; Cytidine triphosphate; Dihydroxyacetone phosphate; Glycerol 3-phosphate; Hydrogen Ion; LysoPA(15:0/0:0); NAD; NADH; Oleoyl-CoA; PA(15:0/15:0); PG(16:0/16:0); PGP(15:0/15:0); Phosphate; Pyrophosphate; Tetradecanoyl-CoA ; Water

Reactions among these elements:
1. Dihydroxyacetone phosphate + NADH => Glycerol 3-phosphate + NAD; catalysed by Glycerol-3-phosphate dehydrogenase [NAD(+)], cytoplasmic (Gpd1)
2. CDP-DG(15:0/15:0) + Glycerol 3-phosphate => PGP(15:0/15:0) + Cytidine monophosphate; catalysed by CDP-diacylglycerol--glycerol-3-phosphate 3-phosphatidyltransferase, mitochondrial

References:
PMID 3027100, PMID 3755721, PMID 3015943, PMID 1721057, PMID 16682971, PMID 16141072